# Metabolic pathways - Bacillus sp. 275 (part 4 of 7)
KEGG pathway bazs01100
Organism: Bacillus sp. 275 (Prokaryotes > Bacteria > Bacilli > Bacillus)
The steps and any description are KEGG's general ones. This genome's genes are matched to them by orthology.

Riboflavin biosynthesis, plants and bacteria, GTP => riboflavin/FMN/FAD (module M00125, partly present)
1. GTP <=> 2,5-Diamino-6-(5-phospho-D-ribosylamino)pyrimidin-4(3H)-one. GTP + 4 H2O <=> Formate + 2,5-Diamino-6-(5-phospho-D-ribosylamino)pyrimidin-4(3H)-one + 2 Orthophosphate (R00425, EC 3.5.4.25). Catalysed by 3,4-dihydroxy 2-butanone 4-phosphate synthase / GTP cyclohydrolase II: BZ167_18405.
2. 2,5-Diamino-6-(5-phospho-D-ribosylamino)pyrimidin-4(3H)-one <=> 5-Amino-6-(5'-phosphoribosylamino)uracil. 2,5-Diamino-6-(5-phospho-D-ribosylamino)pyrimidin-4(3H)-one + H2O <=> 5-Amino-6-(5'-phosphoribosylamino)uracil + Ammonia (R03459, EC 3.5.4.26). Catalysed by diaminohydroxyphosphoribosylaminopyrimidine deaminase / 5-amino-6-(5-phosphoribosylamino)uracil reductase: BZ167_18395.
3. 5-Amino-6-(5'-phosphoribosylamino)uracil <=> 5-Amino-6-(5'-phospho-D-ribitylamino)uracil. 5-Amino-6-(5'-phospho-D-ribitylamino)uracil + NADP+ <=> 5-Amino-6-(5'-phosphoribosylamino)uracil + NADPH + H+ (R03458, EC 1.1.1.193). Catalysed by diaminohydroxyphosphoribosylaminopyrimidine deaminase / 5-amino-6-(5-phosphoribosylamino)uracil reductase: BZ167_18395.
4. 5-Amino-6-(5'-phospho-D-ribitylamino)uracil <=> 5-Amino-6-(1-D-ribitylamino)uracil. 5-Amino-6-(5'-phospho-D-ribitylamino)uracil + H2O <=> 5-Amino-6-(1-D-ribitylamino)uracil + Orthophosphate (R07280, EC 3.1.3.104). Catalysed by FMN hydrolase / 5-amino-6-(5-phospho-D-ribitylamino)uracil phosphatase: BZ167_16940; 5-amino-6-(5-phospho-D-ribitylamino)uracil phosphatase: BZ167_04030.
5. New starting compound: D-Ribulose 5-phosphate <=> L-3,4-Dihydroxybutan-2-one 4-phosphate. D-Ribulose 5-phosphate <=> L-3,4-Dihydroxybutan-2-one 4-phosphate + Formate (R07281, EC 4.1.99.12). Catalysed by 3,4-dihydroxy 2-butanone 4-phosphate synthase / GTP cyclohydrolase II: BZ167_18405.
6. 5-Amino-6-(1-D-ribitylamino)uracil + L-3,4-Dihydroxybutan-2-one 4-phosphate <=> 6,7-Dimethyl-8-(D-ribityl)lumazine. 5-Amino-6-(1-D-ribitylamino)uracil + L-3,4-Dihydroxybutan-2-one 4-phosphate <=> 6,7-Dimethyl-8-(D-ribityl)lumazine + 2 H2O + Orthophosphate (R04457, EC 2.5.1.78). Catalysed by 6,7-dimethyl-8-ribityllumazine synthase: BZ167_18410.
7. 6,7-Dimethyl-8-(D-ribityl)lumazine <=> Riboflavin. 2 6,7-Dimethyl-8-(D-ribityl)lumazine <=> Riboflavin + 5-Amino-6-(1-D-ribitylamino)uracil (R00066, EC 2.5.1.9). Catalysed by riboflavin synthase: BZ167_18400.
8. Riboflavin <=> FMN. ATP + Riboflavin <=> ADP + FMN (R00549, EC 2.7.1.26). Catalysed by riboflavin kinase / FMN adenylyltransferase: BZ167_01070.
9. FMN <=> FAD. ATP + FMN <=> Diphosphate + FAD (R00161, EC 2.7.7.2). Catalysed by riboflavin kinase / FMN adenylyltransferase: BZ167_01070.

Lysine biosynthesis, succinyl-DAP pathway, aspartate => lysine (module M00016, partly present)
1. L-Aspartate <=> 4-Phospho-L-aspartate. Reaction R00480 (BZ167_01025, BZ167_07695, BZ167_16220), as in step 1 of module M00525.
2. 4-Phospho-L-aspartate <=> L-Aspartate 4-semialdehyde. Reaction R02291 (BZ167_01030), as in step 2 of module M00525.
3. L-Aspartate 4-semialdehyde <=> (2S,4S)-4-Hydroxy-2,3,4,5-tetrahydrodipicolinate. Reaction R10147 (BZ167_01020), as in step 3 of module M00525.
4. (2S,4S)-4-Hydroxy-2,3,4,5-tetrahydrodipicolinate <=> 2,3,4,5-Tetrahydrodipicolinate. Reaction R04198 (BZ167_18790), as in step 4 of module M00525. Alternatively: Reaction R04199 (BZ167_18790), as in step 4 of module M00525.
5. 2,3,4,5-Tetrahydrodipicolinate <=> N-Succinyl-2-L-amino-6-oxoheptanedioate. Reaction R04365. No gene is listed for this step.
6. N-Succinyl-2-L-amino-6-oxoheptanedioate <=> N-Succinyl-LL-2,6-diaminoheptanedioate. N-Succinyl-LL-2,6-diaminoheptanedioate + 2-Oxoglutarate <=> N-Succinyl-2-L-amino-6-oxoheptanedioate + L-Glutamate (R04475, EC 2.6.1.17). Catalysed by acetylornithine/N-succinyldiaminopimelate aminotransferase: argD.
7. N-Succinyl-LL-2,6-diaminoheptanedioate <=> LL-2,6-Diaminoheptanedioate. N-Succinyl-LL-2,6-diaminoheptanedioate + H2O <=> Succinate + LL-2,6-Diaminoheptanedioate (R02734, EC 3.5.1.18). Catalysed by succinyl-diaminopimelate desuccinylase: BZ167_15420.
8. LL-2,6-Diaminoheptanedioate <=> meso-2,6-Diaminoheptanedioate. Reaction R02735 (BZ167_14260), as in step 8 of module M00525.
9. meso-2,6-Diaminoheptanedioate <=> L-Lysine. Reaction R00451 (BZ167_18365), as in step 9 of module M00525.

Pimeloyl-ACP biosynthesis, BioC-BioH pathway, malonyl-ACP => pimeloyl-ACP (module M00572, partly present)
1. Malonyl-[acyl-carrier protein] <=> Malonyl-[acp] methyl ester. Reaction R09543. No gene is listed for this step.
2. Malonyl-[acp] methyl ester <=> 3-Ketoglutaryl-[acp] methyl ester. Malonyl-[acp] methyl ester + Malonyl-[acyl-carrier protein] <=> 3-Ketoglutaryl-[acp] methyl ester + CO2 + Acyl-carrier protein (R10115, EC 2.3.1.179). Catalysed by 3-oxoacyl-[acyl-carrier-protein] synthase II: BZ167_03920, BZ167_06685.
3. 3-Ketoglutaryl-[acp] methyl ester <=> 3-Hydroxyglutaryl-[acp] methyl ester. 3-Ketoglutaryl-[acp] methyl ester + NADPH + H+ <=> 3-Hydroxyglutaryl-[acp] methyl ester + NADP+ (R10116, EC 1.1.1.100). Catalysed by 3-oxoacyl-[acyl-carrier protein] reductase: fabG, BZ167_01455, BZ167_18085.
4. 3-Hydroxyglutaryl-[acp] methyl ester <=> Enoylglutaryl-[acp] methyl ester. 3-Hydroxyglutaryl-[acp] methyl ester <=> Enoylglutaryl-[acp] methyl ester + H2O (R10117, EC 4.2.1.59). Catalysed by 3-hydroxyacyl-[acyl-carrier-protein] dehydratase: BZ167_12055.
5. Enoylglutaryl-[acp] methyl ester <=> Glutaryl-[acp] methyl ester. Enoylglutaryl-[acp] methyl ester + NADPH + H+ <=> Glutaryl-[acp] methyl ester + NADP+ (R10118, EC 1.3.1.10). Catalysed by enoyl-[acyl-carrier protein] reductase I: BZ167_03720.
6. Glutaryl-[acp] methyl ester <=> 3-Ketopimeloyl-[acp] methyl ester. Glutaryl-[acp] methyl ester + Malonyl-[acyl-carrier protein] <=> 3-Ketopimeloyl-[acp] methyl ester + CO2 + Acyl-carrier protein (R10119, EC 2.3.1.179). Catalysed by 3-oxoacyl-[acyl-carrier-protein] synthase II: BZ167_03920, BZ167_06685.
7. 3-Ketopimeloyl-[acp] methyl ester <=> 3-Hydroxypimeloyl-[acp] methyl ester. 3-Ketopimeloyl-[acp] methyl ester + NADPH + H+ <=> 3-Hydroxypimeloyl-[acp] methyl ester + NADP+ (R10120, EC 1.1.1.100). Catalysed by 3-oxoacyl-[acyl-carrier protein] reductase: fabG, BZ167_01455, BZ167_18085.
8. 3-Hydroxypimeloyl-[acp] methyl ester <=> Enoylpimeloyl-[acp] methyl ester. 3-Hydroxypimeloyl-[acp] methyl ester <=> Enoylpimeloyl-[acp] methyl ester + H2O (R10121, EC 4.2.1.59). Catalysed by 3-hydroxyacyl-[acyl-carrier-protein] dehydratase: BZ167_12055.
9. Enoylpimeloyl-[acp] methyl ester <=> Pimeloyl-[acyl-carrier protein] methyl ester. Enoylpimeloyl-[acp] methyl ester + NADPH + H+ <=> Pimeloyl-[acyl-carrier protein] methyl ester + NADP+ (R10122, EC 1.3.1.10). Catalysed by enoyl-[acyl-carrier protein] reductase I: BZ167_03720.
10. Pimeloyl-[acyl-carrier protein] methyl ester <=> Pimeloyl-[acyl-carrier protein]. Reaction R09725. No gene is listed for this step.

Tryptophan biosynthesis, chorismate => tryptophan (module M00023, partly present)
1. Chorismate <=> Anthranilate. Chorismate + Ammonia <=> Anthranilate + Pyruvate + H2O (R00985, EC 4.1.3.27). Catalysed by anthranilate synthase component I: BZ167_18690. Alternatively: Chorismate + L-Glutamine <=> Anthranilate + Pyruvate + L-Glutamate (R00986, EC 4.1.3.27). Catalysed by anthranilate synthase component I: BZ167_18690.
2. Anthranilate <=> N-(5-Phospho-D-ribosyl)anthranilate. N-(5-Phospho-D-ribosyl)anthranilate + Diphosphate <=> Anthranilate + 5-Phospho-alpha-D-ribose 1-diphosphate (R01073, EC 2.4.2.18). Catalysed by anthranilate phosphoribosyltransferase: BZ167_18695.
3. N-(5-Phospho-D-ribosyl)anthranilate <=> 1-(2-Carboxyphenylamino)-1-deoxy-D-ribulose 5-phosphate (R03509, EC 5.3.1.24). Catalysed by phosphoribosylanthranilate isomerase: BZ167_18705.
4. 1-(2-Carboxyphenylamino)-1-deoxy-D-ribulose 5-phosphate <=> Indoleglycerol phosphate. 1-(2-Carboxyphenylamino)-1-deoxy-D-ribulose 5-phosphate <=> Indoleglycerol phosphate + CO2 + H2O (R03508, EC 4.1.1.48). Catalysed by indole-3-glycerol phosphate synthase: BZ167_18700.
5. Indoleglycerol phosphate <=> L-Tryptophan. L-Serine + Indoleglycerol phosphate <=> L-Tryptophan + D-Glyceraldehyde 3-phosphate + H2O (R02722, EC 4.2.1.20). Catalysed by tryptophan synthase alpha chain: BZ167_18715; tryptophan synthase beta chain: BZ167_18710.

Leucine degradation, leucine => acetoacetate + acetyl-CoA (module M00036, partly present)
1. L-Leucine <=> 4-Methyl-2-oxopentanoate. L-Leucine + 2-Oxoglutarate <=> 4-Methyl-2-oxopentanoate + L-Glutamate (R01090, EC 2.6.1.42). Catalysed by branched-chain amino acid aminotransferase: BZ167_08355, BZ167_10960.
2. 4-Methyl-2-oxopentanoate + Enzyme N6-(lipoyl)lysine => [Dihydrolipoyllysine-residue (2-methylpropanoyl)transferase] S-(3-methylbutanoyl)dihydrolipoyllysine. 4-Methyl-2-oxopentanoate + Thiamin diphosphate <=> 3-Methyl-1-hydroxybutyl-ThPP + CO2 (R07601, EC 1.2.4.4). Catalysed by 2-oxoisovalerate dehydrogenase E1 component subunit alpha: BZ167_17935; 2-oxoisovalerate dehydrogenase E1 component subunit beta: BZ167_17940. Then: 3-Methyl-1-hydroxybutyl-ThPP + Enzyme N6-(lipoyl)lysine <=> [Dihydrolipoyllysine-residue (2-methylpropanoyl)transferase] S-(3-methylbutanoyl)dihydrolipoyllysine + Thiamin diphosphate (R07602, EC 1.2.4.4). Catalysed by 2-oxoisovalerate dehydrogenase E1 component subunit alpha: BZ167_17935; 2-oxoisovalerate dehydrogenase E1 component subunit beta: BZ167_17940.
3. [Dihydrolipoyllysine-residue (2-methylpropanoyl)transferase] S-(3-methylbutanoyl)dihydrolipoyllysine <=> 3-Methylbutanoyl-CoA + Enzyme N6-(dihydrolipoyl)lysine. 3-Methylbutanoyl-CoA + Enzyme N6-(dihydrolipoyl)lysine <=> CoA + [Dihydrolipoyllysine-residue (2-methylpropanoyl)transferase] S-(3-methylbutanoyl)dihydrolipoyllysine (R04097, EC 2.3.1.168). Catalysed by 2-oxoisovalerate dehydrogenase E2 component (dihydrolipoyl transacylase): BZ167_17945.
4. Enzyme N6-(dihydrolipoyl)lysine <=> Enzyme N6-(lipoyl)lysine. Reaction R07618 (BZ167_02110, BZ167_05520, BZ167_17930), as in step 6 of module M00009.
5. From the product of step 3: 3-Methylbutanoyl-CoA <=> 3-Methylcrotonyl-CoA. Reaction R04095. No gene is listed for this step.
6. 3-Methylcrotonyl-CoA <=> 3-Methylglutaconyl-CoA. Reaction R04138. No gene is listed for this step.
7. 3-Methylglutaconyl-CoA <=> (S)-3-Hydroxy-3-methylglutaryl-CoA. Reaction R02085. No gene is listed for this step.
8. (S)-3-Hydroxy-3-methylglutaryl-CoA <=> Acetoacetate. (S)-3-Hydroxy-3-methylglutaryl-CoA <=> Acetyl-CoA + Acetoacetate (R01360, EC 4.1.3.4). Catalysed by hydroxymethylglutaryl-CoA lyase: BZ167_00050.

Pyrimidine deoxyribonucleotide biosynthesis, UDP => dTTP (module M00938, partly present)
1. UDP <=> dUDP. Reaction R02018 (BZ167_00690, BZ167_00685), as in step 7 of module M00053.
2. dUDP <=> dUTP. Reaction R02331 (BZ167_18665), as in step 8 of module M00053.
3. dUTP <=> dUMP. Reaction R02100. No gene is listed for this step.
4. dUMP <=> dTMP. dUMP + 5,10-Methylenetetrahydrofolate <=> Dihydrofolate + dTMP (R02101, EC 2.1.1.45). Catalysed by thymidylate synthase: BZ167_06835, BZ167_19140.
5. dTMP <=> dTDP. ATP + dTMP <=> ADP + dTDP (R02094, EC 2.7.4.9). Catalysed by dTMP kinase: BZ167_09545.
6. dTDP <=> dTTP. ATP + dTDP <=> ADP + dTTP (R02093, EC 2.7.4.6). Catalysed by nucleoside-diphosphate kinase: BZ167_18665.

Ornithine-ammonia cycle (module M00978, partly present)
1. Ammonia <=> L-Glutamine. ATP + L-Glutamate + Ammonia <=> ADP + Orthophosphate + L-Glutamine (R00253, EC 6.3.1.2). Catalysed by glutamine synthetase: BZ167_00645.
2. L-Glutamine <=> Carbamoyl phosphate. 2 ATP + L-Glutamine + HCO3- + H2O <=> 2 ADP + Orthophosphate + L-Glutamate + Carbamoyl phosphate (R00575, EC 6.3.5.5). Catalysed by carbamoyl-phosphate synthase large subunit: BZ167_01655, BZ167_03975; carbamoyl-phosphate synthase small subunit: BZ167_01660, BZ167_03980.
3. Carbamoyl phosphate <=> L-Citrulline. Reaction R01398 (BZ167_03970), as in step 1 of module M00844.
4. L-Citrulline <=> N-(L-Arginino)succinate. Reaction R01954 (BZ167_15795), as in step 2 of module M00844.
5. N-(L-Arginino)succinate <=> L-Arginine. Reaction R01086 (BZ167_15800), as in step 3 of module M00844.
6. L-Arginine <=> CO2 + Ammonia. Reaction R13308. No gene is listed for this step.

Glucuronate degradation, glucuronate => pyruvate + glyceraldehyde-3P (module M00061, partly present)
1. D-Glucuronate <=> D-Fructuronate (R01482, EC 5.3.1.12). Catalysed by glucuronate isomerase: BZ167_03310.
2. D-Fructuronate <=> D-Mannonate. Reaction R02454. No gene is listed for this step.
3. D-Mannonate <=> 2-Dehydro-3-deoxy-D-gluconate. D-Mannonate <=> 2-Dehydro-3-deoxy-D-gluconate + H2O (R05606, EC 4.2.1.8). Catalysed by mannonate dehydratase: BZ167_00285.
4. 2-Dehydro-3-deoxy-D-gluconate <=> 2-Dehydro-3-deoxy-6-phospho-D-gluconate. Reaction R01541 (BZ167_00300), as in step 4 of module M00631.
5. 2-Dehydro-3-deoxy-6-phospho-D-gluconate <=> Pyruvate + D-Glyceraldehyde 3-phosphate. Reaction R05605 (BZ167_00290), as in step 5 of module M00631.

Ketone body biosynthesis, acetyl-CoA => acetoacetate/3-hydroxybutyrate/acetone (module M00088, partly present)
1. Acetyl-CoA <=> Acetoacetyl-CoA. Reaction R00238 (BZ167_04330, BZ167_17875, BZ167_13945), as in step 28 of module M00087.
2. Acetoacetyl-CoA + Acetyl-CoA <=> (S)-3-Hydroxy-3-methylglutaryl-CoA. Reaction R01978. No gene is listed for this step.
3. (S)-3-Hydroxy-3-methylglutaryl-CoA <=> Acetoacetate + Acetyl-CoA. Reaction R01360 (BZ167_00050), as in step 8 of module M00036.
4. Acetoacetate <=> (R)-3-Hydroxybutanoate. (R)-3-Hydroxybutanoate + NAD+ <=> Acetoacetate + NADH + H+ (R01361, EC 1.1.1.30). Catalysed by 3-hydroxybutyrate dehydrogenase: BZ167_09900.
5. From the product of step 3: Acetoacetate <=> Acetone. Acetoacetate <=> Acetone + CO2 (R01366, EC 4.1.1.4). Catalysed by acetoacetate decarboxylase: BZ167_13880.

Adenine ribonucleotide degradation, AMP => Urate (module M00958, partly present)
1. AMP <=> IMP. Reaction R00181. No gene is listed for this step.
2. IMP <=> Inosine. IMP + H2O <=> Inosine + Orthophosphate (R01126, EC 3.1.3.5). Catalysed by 5'-nucleotidase: BZ167_04910; 2',3'-cyclic-nucleotide 2'-phosphodiesterase / 3'-nucleotidase / 5'-nucleotidase: cpdB (BZ167_05665).
3. From the substrate of step 1: AMP <=> Adenosine. AMP + H2O <=> Adenosine + Orthophosphate (R00183, EC 3.1.3.5). Catalysed by 5'-nucleotidase: BZ167_04910; 2',3'-cyclic-nucleotide 2'-phosphodiesterase / 3'-nucleotidase / 5'-nucleotidase: cpdB.
4. Adenosine <=> Inosine. Adenosine + H2O <=> Inosine + Ammonia (R01560, EC 3.5.4.4). Catalysed by purine-nucleoside/S-methyl-5'-thioadenosine phosphorylase / adenosine deaminase: BZ167_01735.
5. Inosine <=> Hypoxanthine. Inosine + Orthophosphate <=> Hypoxanthine + alpha-D-Ribose 1-phosphate (R01863, EC 2.4.2.1). Catalysed by purine-nucleoside phosphorylase: BZ167_18305; purine-nucleoside phosphorylase: BZ167_19315; purine-nucleoside/S-methyl-5'-thioadenosine phosphorylase / adenosine deaminase: BZ167_01735.
6. Hypoxanthine <=> Xanthine. Reaction R01768 or R01769. No gene is listed for this step.
7. Xanthine <=> Urate. Reaction R02103 or R02107. No gene is listed for this step.

Phenylalanine biosynthesis, chorismate => phenylpyruvate => phenylalanine (module M00024, partly present)
1. Chorismate <=> Prephenate (R01715, EC 5.4.99.5). Catalysed by chorismate mutase: BZ167_18685; chorismate mutase: BZ167_16530; 3-deoxy-7-phosphoheptulonate synthase / chorismate mutase: BZ167_15525.
2. Prephenate <=> Phenylpyruvate. Prephenate <=> Phenylpyruvate + H2O + CO2 (R01373, EC 4.2.1.51). Catalysed by prephenate dehydratase: BZ167_16535.
3. Phenylpyruvate <=> L-Phenylalanine. L-Phenylalanine + 2-Oxoglutarate <=> Phenylpyruvate + L-Glutamate (R00694, EC 2.6.1.1, 2.6.1.9). Catalysed by aspartate aminotransferase: BZ167_18850; histidinol-phosphate aminotransferase: BZ167_18720; aspartate aminotransferase: BZ167_04720.

Tyrosine biosynthesis, chorismate => HPP => tyrosine (module M00025, partly present)
1. Chorismate <=> Prephenate. Reaction R01715 (BZ167_18685, BZ167_16530, BZ167_15525), as in step 1 of module M00024.
2. Prephenate <=> 3-(4-Hydroxyphenyl)pyruvate. Prephenate + NAD+ <=> 3-(4-Hydroxyphenyl)pyruvate + CO2 + NADH + H+ (R01728, EC 1.3.1.12). Catalysed by prephenate dehydrogenase: BZ167_18725.
3. 3-(4-Hydroxyphenyl)pyruvate <=> L-Tyrosine. L-Tyrosine + 2-Oxoglutarate <=> 3-(4-Hydroxyphenyl)pyruvate + L-Glutamate (R00734, EC 2.6.1.1, 2.6.1.9). Catalysed by aspartate aminotransferase: BZ167_18850; histidinol-phosphate aminotransferase: BZ167_18720; aspartate aminotransferase: BZ167_04720.

GABA (gamma-Aminobutyrate) shunt (module M00027, partly present)
1. L-Glutamate <=> 4-Aminobutanoate. Reaction R00261. No gene is listed for this step.
2. 4-Aminobutanoate <=> Succinate semialdehyde. 4-Aminobutanoate + 2-Oxoglutarate <=> Succinate semialdehyde + L-Glutamate (R01648, EC 2.6.1.19). Catalysed by 4-aminobutyrate aminotransferase / (S)-3-amino-2-methylpropionate transaminase / 5-aminovalerate transaminase: BZ167_07640.
3. Succinate semialdehyde <=> Succinate. Succinate semialdehyde + NAD+ + H2O <=> Succinate + NADH + H+ (R00713, EC 1.2.1.16). Catalysed by succinate-semialdehyde dehydrogenase / glutarate-semialdehyde dehydrogenase: gabD (BZ167_07635). Alternatively: Succinate semialdehyde + NADP+ + H2O <=> Succinate + NADPH + H+ (R00714, EC 1.2.1.16, 1.2.1.79). Catalysed by succinate-semialdehyde dehydrogenase / glutarate-semialdehyde dehydrogenase: gabD.

C1-unit interconversion, prokaryotes (module M00140, partly present)
1. Tetrahydrofolate <=> 5,10-Methylenetetrahydrofolate. 5,10-Methylenetetrahydrofolate + Glycine + H2O <=> Tetrahydrofolate + L-Serine (R00945, EC 2.1.2.1). Catalysed by glycine hydroxymethyltransferase: BZ167_11800.
2. 5,10-Methylenetetrahydrofolate <=> 5,10-Methenyltetrahydrofolate. 5,10-Methylenetetrahydrofolate + NADP+ <=> 5,10-Methenyltetrahydrofolate + NADPH (R01220, EC 1.5.1.5). Catalysed by methylenetetrahydrofolate dehydrogenase (NADP+) / methenyltetrahydrofolate cyclohydrolase: BZ167_17775.
3. 5,10-Methenyltetrahydrofolate <=> 10-Formyltetrahydrofolate. 5,10-Methenyltetrahydrofolate + H2O <=> 10-Formyltetrahydrofolate + H+ (R01655, EC 3.5.4.9). Catalysed by methylenetetrahydrofolate dehydrogenase (NADP+) / methenyltetrahydrofolate cyclohydrolase: BZ167_17775.
4. 10-Formyltetrahydrofolate <=> Tetrahydrofolate. Reaction R00943. No gene is listed for this step.

Isoleucine biosynthesis, pyruvate => 2-oxobutanoate (module M00535, partly present)
1. Pyruvate <=> (R)-2-Methylmalate. Reaction R07399. No gene is listed for this step.
2. (R)-2-Methylmalate <=> 2-Methylmaleate. (R)-2-Methylmalate <=> 2-Methylmaleate + H2O (R03896, EC 4.2.1.35). Catalysed by 3-isopropylmalate/(R)-2-methylmalate dehydratase large subunit: BZ167_16350; 3-isopropylmalate/(R)-2-methylmalate dehydratase small subunit: BZ167_16355.
3. 2-Methylmaleate <=> D-erythro-3-Methylmalate. 2-Methylmaleate + H2O <=> D-erythro-3-Methylmalate (R03898, EC 4.2.1.35). Catalysed by 3-isopropylmalate/(R)-2-methylmalate dehydratase large subunit: BZ167_16350; 3-isopropylmalate/(R)-2-methylmalate dehydratase small subunit: BZ167_16355.
4. D-erythro-3-Methylmalate <=> 2-Oxobutanoate. 2-Oxobutanoate + CO2 + NADH + H+ <=> D-erythro-3-Methylmalate + NAD+ (R00994, EC 1.1.1.85). Catalysed by 3-isopropylmalate dehydrogenase: BZ167_16345.

Acylglycerol degradation (module M00098, partly present)
1. Triacylglycerol <=> 1,2-Diacyl-sn-glycerol. Triacylglycerol + H2O <=> 1,2-Diacyl-sn-glycerol + Fatty acid (R02250, EC 3.1.1.3). Catalysed by triacylglycerol lipase: BZ167_08220.
2. 1,2-Diacyl-sn-glycerol <=> 1-Acylglycerol. 1,2-Diacyl-sn-glycerol + H2O <=> 1-Acylglycerol + Fatty acid (R02687, EC 3.1.1.3). Catalysed by triacylglycerol lipase: BZ167_08220.
3. 1-Acylglycerol <=> Glycerol. Reaction R01351. No gene is listed for this step.

Guanine ribonucleotide degradation, GMP => Urate (module M00959, partly present)
1. GMP <=> Guanosine. GMP + H2O <=> Guanosine + Orthophosphate (R01227, EC 3.1.3.5). Catalysed by 5'-nucleotidase: BZ167_04910; 2',3'-cyclic-nucleotide 2'-phosphodiesterase / 3'-nucleotidase / 5'-nucleotidase: cpdB.
2. Guanosine <=> Guanine. Guanosine + Orthophosphate <=> Guanine + alpha-D-Ribose 1-phosphate (R02147, EC 2.4.2.1). Catalysed by purine-nucleoside phosphorylase: BZ167_18305; purine-nucleoside phosphorylase: BZ167_19315; purine-nucleoside/S-methyl-5'-thioadenosine phosphorylase / adenosine deaminase: BZ167_01735.
3. Guanine <=> Xanthine. Reaction R01676. No gene is listed for this step.
4. Xanthine <=> Urate. Reaction R02103 or R02107. No gene is listed for this step.

Further reactions
Propenoyl-CoA <=> Propanoyl-CoA. Propanoyl-CoA + NADP+ <=> Propenoyl-CoA + NADPH + H+ (R00919, EC 1.3.1.-). Catalysed by acrylyl-CoA reductase (NADPH): BZ167_06555.
Propanoyl-CoA <=> (S)-Methylmalonyl-CoA. ATP + Propanoyl-CoA + HCO3- <=> ADP + Orthophosphate + (S)-Methylmalonyl-CoA (R01859, EC 6.4.1.3). Catalysed by propionyl-CoA carboxylase beta subunit: BZ167_17990.
(S)-Methylmalonyl-CoA <=> (R)-Methylmalonyl-CoA. (R)-Methylmalonyl-CoA <=> (S)-Methylmalonyl-CoA (R02765, EC 5.1.99.1). Catalysed by methylmalonyl-CoA/ethylmalonyl-CoA epimerase: BZ167_17985.
Catechol <=> 2-Hydroxymuconate semialdehyde. Catechol + Oxygen <=> 2-Hydroxymuconate semialdehyde (R00816, EC 1.13.11.2). Catalysed by catechol 2,3-dioxygenase: BZ167_05470.
2-Hydroxymuconate <=> gamma-Oxalocrotonate (R03966, EC 5.3.2.6). Catalysed by 4-oxalocrotonate tautomerase: BZ167_11480.
4-Methylcatechol <=> 2-Hydroxy-5-methyl-cis,cis-muconic semialdehyde. 4-Methylcatechol + Oxygen <=> 2-Hydroxy-5-methyl-cis,cis-muconic semialdehyde (R05295, EC 1.13.11.2). Catalysed by catechol 2,3-dioxygenase: BZ167_05470.
2-Hydroxy-5-methyl-cis,cis-muconate <=> 2-Oxo-5-methyl-cis-muconate (R05389, EC 5.3.2.6). Catalysed by 4-oxalocrotonate tautomerase: BZ167_11480.
3-Oxo-OPC8-CoA <=> OPC6-CoA. OPC6-CoA + Acetyl-CoA <=> CoA + 3-Oxo-OPC8-CoA (R07891, EC 2.3.1.16). Catalysed by acetyl-CoA acyltransferase: BZ167_13945.
3-Oxo-OPC6-CoA <=> OPC4-CoA. OPC4-CoA + Acetyl-CoA <=> CoA + 3-Oxo-OPC6-CoA (R07895, EC 2.3.1.16). Catalysed by acetyl-CoA acyltransferase: BZ167_13945.
3-Oxo-OPC4-CoA <=> (+)-7-Isojasmonic acid CoA. (+)-7-Isojasmonic acid CoA + Acetyl-CoA <=> CoA + 3-Oxo-OPC4-CoA (R07899, EC 2.3.1.16). Catalysed by acetyl-CoA acyltransferase: BZ167_13945.
Pyruvate <=> Oxaloacetate. ATP + Pyruvate + HCO3- <=> ADP + Orthophosphate + Oxaloacetate (R00344, EC 6.4.1.1). Catalysed by pyruvate carboxylase: BZ167_01975.
(2S)-Ethylmalonyl-CoA <=> (2R)-Ethylmalonyl-CoA (R09979, EC 5.1.99.1). Catalysed by methylmalonyl-CoA/ethylmalonyl-CoA epimerase: BZ167_17985.
2-Oxoglutarate <=> L-Glutamate. L-Glutamate + NADP+ + H2O <=> 2-Oxoglutarate + Ammonia + NADPH + H+ (R00248, EC 1.4.1.13). Catalysed by glutamate synthase (NADPH) large chain: BZ167_19730; glutamate synthase (NADPH) small chain: BZ167_19735.
D-Erythrose 4-phosphate + Glycerone phosphate <=> Sedoheptulose 1,7-bisphosphate. Sedoheptulose 1,7-bisphosphate <=> Glycerone phosphate + D-Erythrose 4-phosphate (R01829, EC 4.1.2.13). Catalysed by fructose-bisphosphate aldolase, class II: BZ167_11685.
Geranylgeranyl diphosphate <=> Prephytoene diphosphate. 2 Geranylgeranyl diphosphate <=> Diphosphate + Prephytoene diphosphate (R02065, EC 2.5.1.32). Catalysed by 15-cis-phytoene synthase: BZ167_04120.
Prephytoene diphosphate <=> 15-cis-Phytoene. Prephytoene diphosphate <=> Diphosphate + 15-cis-Phytoene (R04218, EC 2.5.1.32). Catalysed by 15-cis-phytoene synthase: BZ167_04120.
trans-Anhydromevalonate 5-phosphate <=> Isopentenyl phosphate. trans-Anhydromevalonate 5-phosphate <=> Isopentenyl phosphate + CO2 (R12895, EC 4.1.1.126). Catalysed by flavin prenyltransferase: BZ167_07815.
5-Aminopentanoate <=> 5-Oxopentanoate. 5-Aminopentanoate + 2-Oxoglutarate <=> 5-Oxopentanoate + L-Glutamate (R02274, EC 2.6.1.48). Catalysed by 4-aminobutyrate aminotransferase / (S)-3-amino-2-methylpropionate transaminase / 5-aminovalerate transaminase: BZ167_07640.
5-Oxopentanoate <=> Glutarate. 5-Oxopentanoate + NAD+ + H2O <=> Glutarate + NADH + H+ (R02401, EC 1.2.1.20). Catalysed by succinate-semialdehyde dehydrogenase / glutarate-semialdehyde dehydrogenase: gabD.
L-Lysine <=> D-Lysine (R00460, EC 5.1.1.10). Catalysed by amino-acid racemase: BZ167_06925.
L-2-Aminoadipate <=> 2-Oxoadipate. L-2-Aminoadipate + 2-Oxoglutarate <=> 2-Oxoadipate + L-Glutamate (R01939, EC 2.6.1.39). Catalysed by 2-aminoadipate transaminase: BZ167_13115.
Hydroxypyruvate <=> D-Glycerate. D-Glycerate + NAD+ <=> Hydroxypyruvate + NADH + H+ (R01388, EC 1.1.1.81). Catalysed by glyoxylate/hydroxypyruvate/2-ketogluconate reductase: BZ167_12870.
D-Glycerate <=> 2-Phospho-D-glycerate. D-Glycerate + ATP <=> 2-Phospho-D-glycerate + ADP (R08572, EC 2.7.1.165). Catalysed by glycerate 2-kinase: BZ167_09655.
alpha-D-Glucose 6-phosphate <=> beta-D-Glucose 6-phosphate (R02739, EC 5.3.1.9). Catalysed by glucose-6-phosphate isomerase: BZ167_14710.
Glycolate + Oxygen <=> Glyoxylate + Hydrogen peroxide (R00475, EC 1.1.3.15). Catalysed by glycolate dehydrogenase FAD-linked subunit: BZ167_16110; glycolate dehydrogenase iron-sulfur subunit: BZ167_16105.
Glyoxylate + L-Glutamate <=> 2-Oxoglutarate + Glycine. Glycine + 2-Oxoglutarate <=> Glyoxylate + L-Glutamate (R00372, EC 2.6.1.-). Catalysed by 2-aminoadipate transaminase: BZ167_13115.
Glyoxylate <=> Glycine. L-Alanine + Glyoxylate <=> Pyruvate + Glycine (R00369, EC 2.6.1.-). Catalysed by 2-aminoadipate transaminase: BZ167_13115.
Hydroxypyruvate <=> D-Glycerate. D-Glycerate + NADP+ <=> Hydroxypyruvate + NADPH + H+ (R01392, EC 1.1.1.79, 1.1.1.81). Catalysed by glyoxylate/hydroxypyruvate/2-ketogluconate reductase: BZ167_12870.
4-Methoxy-2,2'-bipyrrole-5-carbaldehyde + 2-Undecylpyrrole <=> Undecylprodigiosin. 4-Methoxy-2,2'-bipyrrole-5-carbaldehyde + 2-Undecylpyrrole + ATP <=> Undecylprodigiosin + ADP + Orthophosphate (R11673). Catalysed by prodigiosin/undecylprodigiosin synthetase: BZ167_05440.
4-Methoxy-2,2'-bipyrrole-5-carbaldehyde + 2-Methyl-3-n-amyl-pyrrole <=> Prodigiosin. 4-Methoxy-2,2'-bipyrrole-5-carbaldehyde + 2-Methyl-3-n-amyl-pyrrole + ATP <=> Prodigiosin + ADP + Orthophosphate (R11662). Catalysed by prodigiosin/undecylprodigiosin synthetase: BZ167_05440.
Uridine <=> alpha-D-Ribose 1-phosphate. Uridine + Orthophosphate <=> Uracil + alpha-D-Ribose 1-phosphate (R01876, EC 2.4.2.2). Catalysed by pyrimidine-nucleoside phosphorylase: deoA (BZ167_10575).
4-Hydroxy-3-polyprenylbenzoate <=> 2-Polyprenylphenol. 2-Polyprenylphenol + CO2 <=> 4-Hydroxy-3-polyprenylbenzoate (R04985, EC 4.1.1.98). Catalysed by flavin prenyltransferase: BZ167_07815.
2-Methoxy-6-all-trans-polyprenyl-1,4-benzoquinol <=> 5-Methoxy-2-methyl-3-(all-trans-polyprenyl)benzene-1,4-diol. S-Adenosyl-L-methionine + 2-Methoxy-6-all-trans-polyprenyl-1,4-benzoquinol <=> S-Adenosyl-L-homocysteine + 5-Methoxy-2-methyl-3-(all-trans-polyprenyl)benzene-1,4-diol (R09737, EC 2.1.1.201). Catalysed by demethylmenaquinone methyltransferase / 2-methoxy-6-polyprenyl-1,4-benzoquinol methylase: BZ167_18655.
UDP-glucose <=> UDP-glucuronate. UDP-glucose + H2O + 2 NAD+ <=> UDP-glucuronate + 2 NADH + 2 H+ (R00286, EC 1.1.1.22). Catalysed by UDPglucose 6-dehydrogenase: BZ167_12120, BZ167_12445.
Xylitol <=> D-Xylulose. Xylitol + NAD+ <=> D-Xylulose + NADH + H+ (R01896, EC 1.1.1.14). Catalysed by L-iditol 2-dehydrogenase: BZ167_06345.
D-Xylulose <=> D-Xylulose 5-phosphate. ATP + D-Xylulose <=> ADP + D-Xylulose 5-phosphate (R01639, EC 2.7.1.17). Catalysed by xylulokinase: BZ167_00585.
Cob(II)yrinate a,c diamide <=> Adenosyl cobyrinate a,c diamide. 2 ATP + 2 Cob(II)yrinate a,c diamide + [Reduced NADPH---hemoprotein reductase] <=> 2 Triphosphate + 2 Adenosyl cobyrinate a,c diamide + [Oxidized NADPH---hemoprotein reductase] (R12184, EC 2.5.1.17). Catalysed by cob(I)alamin adenosyltransferase: BZ167_13755.
(3S)-3-Hydroxyadipyl-CoA <=> 3-Oxoadipyl-CoA. (3S)-3-Hydroxyadipyl-CoA + NAD+ <=> 3-Oxoadipyl-CoA + NADH + H+ (R06941, EC 1.1.1.157). Catalysed by 3-hydroxybutyryl-CoA dehydrogenase: BZ167_17880.
3-Oxoadipyl-CoA <=> Succinyl-CoA. Succinyl-CoA + Acetyl-CoA <=> CoA + 3-Oxoadipyl-CoA (R00829, EC 2.3.1.16). Catalysed by acetyl-CoA acyltransferase: BZ167_13945.
D-Fructose 6-phosphate <=> D-Mannose 6-phosphate. D-Mannose 6-phosphate <=> D-Fructose 6-phosphate (R00772, EC 5.3.1.8). Catalysed by mannose-6-phosphate isomerase: BZ167_10870, BZ167_12355, BZ167_16930.
Oxaloacetate <=> L-Aspartate. L-Aspartate + 2-Oxoglutarate <=> Oxaloacetate + L-Glutamate (R00355, EC 2.6.1.1). Catalysed by aspartate aminotransferase: BZ167_18850; aspartate aminotransferase: BZ167_04720.
N-Acetyl-L-citrulline <=> L-Citrulline. N-Acetyl-L-citrulline + H2O <=> Acetate + L-Citrulline (R09107, EC 3.5.1.16). Catalysed by acetylornithine deacetylase: BZ167_19265.
Anthraniloyl-CoA <=> 2-Methylquinolin-4-ol. Anthraniloyl-CoA + 2 Malonyl-CoA <=> 2-Methylquinolin-4-ol + 3 CO2 + 3 CoA (R12049, EC 2.3.1.-). Catalysed by acyl carrier protein: BZ167_01450.
Validone 7-phosphate <=> Validamine 7-phosphate (R11238). Catalysed by validone 7-phosphate aminotransferase: BZ167_08735.
Indoleglycerol phosphate <=> Indole. Indoleglycerol phosphate <=> Indole + D-Glyceraldehyde 3-phosphate (R02340, EC 4.2.1.20). Catalysed by tryptophan synthase alpha chain: BZ167_18715; tryptophan synthase beta chain: BZ167_18710.
Acetate <=> Acetyl-CoA. ATP + Acetate + CoA <=> AMP + Diphosphate + Acetyl-CoA (R00235, EC 6.2.1.1). Catalysed by acetyl-CoA synthetase: BZ167_15560, BZ167_15740.
5,10-Methylenetetrahydrofolate <=> 5-Methyltetrahydrofolate. 5-Methyltetrahydrofolate + NAD+ <=> 5,10-Methylenetetrahydrofolate + NADH + H+ (R07168, EC 1.5.1.54). Catalysed by methionine synthase / methylenetetrahydrofolate reductase (NADH): BZ167_04080.
2-Oxo-3-hydroxy-4-phosphobutanoate <=> O-Phospho-4-hydroxy-L-threonine. O-Phospho-4-hydroxy-L-threonine + 2-Oxoglutarate <=> 2-Oxo-3-hydroxy-4-phosphobutanoate + L-Glutamate (R05085, EC 2.6.1.52). Catalysed by phosphoserine aminotransferase: BZ167_04475.
L-4-Hydroxyphenylglycine + L-Arginine + L-Serine <=> Nocardicin G. 5 ATP + 3 L-4-Hydroxyphenylglycine + L-Arginine + L-Serine + H2O <=> 5 AMP + 5 Diphosphate + Nocardicin G + L-4-Hydroxyphenylglycyl-L-arginine (R10880). Catalysed by MbtH protein: BZ167_14395.
Thiamin monophosphate <=> Thiamine. Thiamin monophosphate + H2O <=> Thiamine + Orthophosphate (R02135, EC 3.1.3.1). Catalysed by alkaline phosphatase: BZ167_04785.
Thiamine <=> Thiamin diphosphate. ATP + Thiamine <=> AMP + Thiamin diphosphate (R00619, EC 2.7.6.2). Catalysed by thiamine pyrophosphokinase: BZ167_01510.
2-trans,6-trans-Farnesal <=> Farnesoic acid. 2-trans,6-trans-Farnesal + NAD+ + H2O <=> Farnesoic acid + NADH + H+ (R08146, EC 1.2.1.3). Catalysed by aldehyde dehydrogenase (NAD+): BZ167_10365, BZ167_15680, BZ167_19505.
Carbamoyl phosphate <=> N-Carbamoyl-L-aspartate. Carbamoyl phosphate + L-Aspartate <=> Orthophosphate + N-Carbamoyl-L-aspartate (R01397, EC 2.1.3.2). Catalysed by aspartate carbamoyltransferase catalytic subunit: BZ167_01670.
N-Carbamoyl-L-aspartate <=> (S)-Dihydroorotate. (S)-Dihydroorotate + H2O <=> N-Carbamoyl-L-aspartate (R01993, EC 3.5.2.3). Catalysed by dihydroorotase: BZ167_01665.
(S)-Dihydroorotate <=> Orotate. (S)-Dihydroorotate + NAD+ <=> Orotate + H+ + NADH (R01869, EC 1.3.1.14). Catalysed by dihydroorotate dehydrogenase electron transfer subunit: BZ167_01650.
Orotate + 5-Phospho-alpha-D-ribose 1-diphosphate <=> Orotidine 5'-phosphate. Orotidine 5'-phosphate + Diphosphate <=> Orotate + 5-Phospho-alpha-D-ribose 1-diphosphate (R01870, EC 2.4.2.10). Catalysed by orotate phosphoribosyltransferase: BZ167_01635.
Orotidine 5'-phosphate <=> UMP. Orotidine 5'-phosphate <=> UMP + CO2 (R00965, EC 4.1.1.23). Catalysed by orotidine-5'-phosphate decarboxylase: BZ167_01640.
(S)-Allantoin <=> Allantoate. (S)-Allantoin + H2O <=> Allantoate (R02425, EC 3.5.2.5). Catalysed by allantoinase: BZ167_14145.
L-Threonine <=> 2-Oxobutanoate. L-Threonine <=> 2-Oxobutanoate + Ammonia (R00996, EC 4.3.1.19). Catalysed by threonine dehydratase: BZ167_19165.
